AGORA 1.03 Staphylococcus xylosus NJ: NAD metabolism
Organism: Staphylococcus xylosus NJ
13 reactions and 9 genes.

1. NAD Kinase (NADK), EC 2.7.1.23
   ATP + NAD+ -> ADP + H+ + NADP+  (cytosol)
   Genes: g.31520.CDS.345

2. NAD kinase (dTTP) (NADK2), EC 2.7.1.23
   dTTP + NAD+ -> dTDP + H+ + NADP+  (cytosol)
   Genes: g.31520.CDS.345

3. nicotinamide-nucleotide adenylyltransferase (NMNAT), EC 2.7.7.1, 2.7.7.18
   ATP + H+ + NMN -> NAD+ + Diphosphate  (cytosol)
   Genes: g.31520.CDS.2067

4. NMN phosphatase (NMNPH)
   ADP + H+ + NMN -> ATP + N-Ribosylnicotinamide  (cytosol)
   Genes: g.31520.CDS.2265

5. Purine-Nucleoside Phosphorylase (PNP), EC 2.4.2, 2.4.2.1
   phosphate + N-Ribosylnicotinamide <-> H+ + Nicotinamide + alpha-D-Ribose 1-phosphate  (cytosol)
   Genes: g.31520.CDS.229

6. nicotinamidase (NNAM), EC 3.5.1.19
   H2O + Nicotinamide -> Nicotinate + Ammonium  (cytosol)
   Genes: g.31520.CDS.1710

7. NAPRTase (NAPRT), EC 2.4.2.11
   H+ + Nicotinate + 5-Phospho-alpha-D-ribose 1-diphosphate -> Nicotinate D-ribonucleotide + Diphosphate  (cytosol)
   Genes: g.31520.CDS.1205

8. Nicotinate-Nucleotide Adenylyltransferase (NNATr), EC 2.7.7.1, 2.7.7.18
   ATP + H+ + Nicotinate D-ribonucleotide -> Deamino-NAD+ + Diphosphate  (cytosol)
   Genes: 1262650.3.peg.2655

9. NAD synthase (nh3) (NADS1), EC 6.3.1.5, 6.3.5.1
   ATP + Deamino-NAD+ + Ammonium -> AMP + H+ + NAD+ + Diphosphate  (cytosol)
   Genes: 1262650.3.peg.1489

10. NAD Synthase (Glutamine-Hydrolysing) (NADS2), EC 6.3.5.1
   ATP + Deamino-NAD+ + L-glutamine + H2O -> AMP + L-glutamate(1-) + H+ + NAD+ + Diphosphate  (cytosol)

11. Nicotinate-nucleotide dimethylbenzimidazole phosphoribosyltransferase (NNDMBRT), EC 2.4.2.21
   5,6-Dimethylbenzimidazole + Nicotinate D-ribonucleotide -> N1-(5-Phospho-alpha-D-ribosyl)-5,6-dimethylbenzimidazole + H+ + Nicotinate  (cytosol)
   Genes: unknown gene

12. nucleotide phosphatase (NP1_r), EC 2.4.2.1
   H+ + Nicotinate + alpha-D-Ribose 1-phosphate <-> Nicotinate D-ribonucleoside + phosphate  (cytosol)
   Genes: g.31520.CDS.229

13. Nicotinate-Nucleotide Diphosphorylase (Carboxylating) (NNDPR), EC 2.4.2.19
   2 H+ + 5-Phospho-alpha-D-ribose 1-diphosphate + quinolinate(2-) -> CO2 + Nicotinate D-ribonucleotide + Diphosphate  (cytosol)
   Genes: g.31520.CDS.1453

Genes: g.31520.CDS.345, 1262650.3.peg.1489, g.31520.CDS.1205, g.31520.CDS.2067, g.31520.CDS.2265, g.31520.CDS.1710, 1262650.3.peg.2655, g.31520.CDS.1453, g.31520.CDS.229